MetaCyc:S-adenosyl-L-methionine salvage II in an organism or community that the file does not name
Subsystem of Model Exported from COBRA Toolbox (emilpaulitz/PCM), a genome-scale metabolic model of an organism or community that the file does not name. It holds 3 reactions and 1 gene.

- H2O, water + Adenosylhomocysteine + 0.447034 prot_standard → Adenosine + Homocysteine in the chloroplast. S-adenosyl-L-homocysteine hydrolase (EC 3.13.2.1), no gene assigned. Rhea 21708, 21709; KEGG R00192; MetaNetX MNXR190611. Evidence and GPR from Uniprot or BRENDA
- 5-Methyltetrahydropteroyltri-L-glutamate + Homocysteine + 35.1491 prot_G01229 → L-Methionine + Tetrahydropteroyltri-L-glutamate in the chloroplast. 5-Methyltetrahydropteroyltri-L-glutamate:L-homocysteine S-methyltransferase (EC 2.1.1.14), encoded by ATTanz_1_5G28380. Rhea 21196, 21197; KEGG R04405; MetaNetX MNXR145603.
- H2O, water + Adenosine 5-triphosphate + L-Methionine + 0.447034 prot_standard → Orthophosphate + Diphosphate, Pyrophosphate + S-Adenosylmethionine in the chloroplast. ATP:L-methionine S-adenosyltransferase (EC 2.5.1.6), no gene assigned. Rhea 21080, 21081; KEGG R00177; MetaNetX MNXR198486. Evidence and GPR from Uniprot or BRENDA